Cardiolipin Biosynthesis CL(16:0/18:0/18:1(9Z)/16:0) (SMP0027127, PW028004)

Organism: Homo sapiens
Category: Metabolic

Description:
Cardiolipin (CL) is an important component of the inner mitochondrial membrane where it constitutes about 20% of the total lipid composition. It is essential for the optimal function of numerous enzymes that are involved in mitochondrial energy metabolism. (Wikipedia) Cardiolipin biosynthesis occurs mainly in the mitochondria, but there also exists an alternative synthesis route for CDP-diacylglycerol that takes place in the endoplasmic reticulum. This second route may supplement this pathway. All membrane-localized enzymes are coloured dark green in the image. First, dihydroxyacetone phosphate (or glycerone phosphate) from glycolysis is used by the cytosolic enzyme glycerol-3-phosphate dehydrogenase [NAD(+)] to synthesize sn-glycerol 3-phosphate. Second, the mitochondrial outer membrane enzyme glycerol-3-phosphate acyltransferase esterifies an acyl-group to the sn-1 position of sn-glycerol 3-phosphate to form 1-acyl-sn-glycerol 3-phosphate (lysophosphatidic acid or LPA). Third, the enzyme 1-acyl-sn-glycerol-3-phosphate acyltransferase converts LPA into phosphatidic acid (PA or 1,2-diacyl-sn-glycerol 3-phosphate) by esterifying an acyl-group to the sn-2 position of the glycerol backbone. PA is then transferred to the inner mitochondrial membrane to continue cardiolipin synthesis. Fourth, magnesium-dependent phosphatidate cytidylyltransferase catalyzes the conversion of PA into CDP-diacylglycerol. Fifth, CDP-diacylglycerol--glycerol-3-phosphate 3-phosphatidyltransferase synthesizes phosphatidylglycerophosphate (PGP). Sixth, phosphatidylglycerophosphatase and protein-tyrosine phosphatase dephosphorylates PGP to form phosphatidylglycerol (PG). Last, cardiolipin synthase catalyzes the synthesis of cardiolipin by transferring a phosphatidyl group from a second CDP-diacylglycerol to PG. It requires a divalent metal cation cofactor.

Reactions and transport:
1. NADH + Dihydroxyacetone phosphate + Hydrogen Ion => NAD + Glycerol 3-phosphate; enzyme: Glycerol-3-phosphate dehydrogenase [NAD(+)], cytoplasmic (GPD1)
2. Palmityl-CoA + Glycerol 3-phosphate => Coenzyme A + LPA(16:0/0:0); enzyme: Glycerol-3-phosphate acyltransferase 1, mitochondrial (GPAM)
3. Stearoyl-CoA + LPA(16:0/0:0) => Coenzyme A + PA(16:0/18:0); enzyme: 1-acyl-sn-glycerol-3-phosphate acyltransferase epsilon (AGPAT5)
4. Cytidine triphosphate + PA(16:0/18:0) => CDP-DG(16:0/18:0) + Pyrophosphate; enzyme: Phosphatidate cytidylyltransferase 2 (CDS2); EC 2.7.7.41
5. CDP-DG(16:0/18:0) + Glycerol 3-phosphate => Cytidine monophosphate + PGP(16:0/18:0); enzyme: CDP-diacylglycerol--glycerol-3-phosphate 3-phosphatidyltransferase, mitochondrial (PGS1); EC 2.7.8.5
6. Water + PGP(16:0/18:0) => PG(16:0/18:0) + Phosphate; enzyme: Phosphatidylglycerophosphatase and protein-tyrosine phosphatase 1 (PTPMT1)
7. CDP-DG(18:1(9Z)/16:0) + PG(16:0/18:0) => Cytidine monophosphate + CL(16:0/18:0/18:1(9Z)/16:0); enzyme: Cardiolipin synthase (CRLS1)

Linked pathways:
Glycolysis via Dihydroxyacetone phosphate

Proteins:
Phosphatidate cytidylyltransferase 2 (CDS2, O95674); Cardiolipin synthase (CRLS1, Q9UJA2); CDP-diacylglycerol--glycerol-3-phosphate 3-phosphatidyltransferase, mitochondrial (PGS1, Q32NB8); Glycerol-3-phosphate acyltransferase 1, mitochondrial (GPAM, Q9HCL2); Glycerol-3-phosphate dehydrogenase [NAD(+)], cytoplasmic (GPD1, P21695); Phosphatidylglycerophosphatase and protein-tyrosine phosphatase 1 (PTPMT1, Q8WUK0); 1-acyl-sn-glycerol-3-phosphate acyltransferase epsilon (AGPAT5, Q9NUQ2)

Metabolites:
CDP-DG(16:0/18:0); CDP-DG(18:1(9Z)/16:0); CL(16:0/18:0/18:1(9Z)/16:0); Coenzyme A; Cytidine monophosphate; Cytidine triphosphate; Dihydroxyacetone phosphate; Glycerol 3-phosphate; Hydrogen Ion; LPA(16:0/0:0); NAD; NADH; PA(16:0/18:0); PG(16:0/18:0); PGP(16:0/18:0); Palmityl-CoA; Phosphate; Pyrophosphate; Stearoyl-CoA; Water

References:
PMID 16678169, PMID 21173190, PMID 22409430, PMID 18238778, PMID 16460752, PMID 24549054, PMID 7772607, PMID 14702039, PMID 17974005